# Cardiolipin Biosynthesis CL(i-13:0/a-17:0/i-12:0/i-17:0) (SMP0056029, PW056947)

Organism: Homo sapiens
Category: Metabolite Pathway / Disease

## Summary
Cardiolipin (CL) is an important component of the inner mitochondrial membrane where it constitutes about 20% of the total lipid composition. It is essential for the optimal function of numerous enzymes that are involved in mitochondrial energy metabolism. (Wikipedia) Cardiolipin biosynthesis occurs mainly in the mitochondria, but there also exists an alternative synthesis route for CDP-diacylglycerol that takes place in the endoplasmic reticulum. This second route may supplement this pathway. All membrane-localized enzymes are coloured dark green in the image. First, dihydroxyacetone phosphate (or glycerone phosphate) from glycolysis is used by the cytosolic enzyme glycerol-3-phosphate dehydrogenase [NAD(+)] to synthesize sn-glycerol 3-phosphate. Second, the mitochondrial outer membrane enzyme glycerol-3-phosphate acyltransferase esterifies an acyl-group to the sn-1 position of sn-glycerol 3-phosphate to form 1-acyl-sn-glycerol 3-phosphate (lysophosphatidic acid or LPA). Third, the enzyme 1-acyl-sn-glycerol-3-phosphate acyltransferase converts LPA into phosphatidic acid (PA or 1,2-diacyl-sn-glycerol 3-phosphate) by esterifying an acyl-group to the sn-2 position of the glycerol backbone. PA is then transferred to the inner mitochondrial membrane to continue cardiolipin synthesis. Fourth, magnesium-dependent phosphatidate cytidylyltransferase catalyzes the conversion of PA into CDP-diacylglycerol. Fifth, CDP-diacylglycerol--glycerol-3-phosphate 3-phosphatidyltransferase synthesizes phosphatidylglycerophosphate (PGP). Sixth, phosphatidylglycerophosphatase and protein-tyrosine phosphatase dephosphorylates PGP to form phosphatidylglycerol (PG). Last, cardiolipin synthase catalyzes the synthesis of cardiolipin by transferring a phosphatidyl group from a second CDP-diacylglycerol to PG. It requires a divalent metal cation cofactor. Newly synthesized cardiolipins undergo remodeling, a process carried out by the enzyme tafazzin. A mutated tafazzin gene disrupts this post-synthetic remodeling and causes Barth syndrome (BTHS), an X-linked human disease (PMID: 16973164). BTHS patients seem to lack acyl specificity and consequently, many potential cardiolipin species can exist (PMID: 16226238).

## Reactions
1. NADH + Dihydroxyacetone phosphate + Hydrogen Ion => NAD + Glycerol 3-phosphate; catalysed by Glycerol-3-phosphate dehydrogenase [NAD(+)], cytoplasmic (GPD1)
2. Isotridecanoyl-CoA + Glycerol 3-phosphate => Coenzyme A + LPA(i-13:0/0:0); catalysed by Glycerol-3-phosphate acyltransferase 1, mitochondrial (GPAM)
3. Anteisoheptadecanoyl-CoA + LPA(i-13:0/0:0) => Coenzyme A + PA(i-13:0/a-17:0); catalysed by 1-acyl-sn-glycerol-3-phosphate acyltransferase epsilon (AGPAT5)
4. Cytidine triphosphate + PA(i-13:0/a-17:0) => CDP-DG(i-13:0/a-17:0) + Pyrophosphate; catalysed by Phosphatidate cytidylyltransferase 2 (CDS2); EC 2.7.7.41
5. CDP-DG(i-13:0/a-17:0) + Glycerol 3-phosphate => Cytidine monophosphate + PGP(i-13:0/a-17:0); catalysed by CDP-diacylglycerol--glycerol-3-phosphate 3-phosphatidyltransferase, mitochondrial (PGS1); EC 2.7.8.5
6. Water + PGP(i-13:0/a-17:0) => PG(i-13:0/a-17:0) + Phosphate; catalysed by Phosphatidylglycerophosphatase and protein-tyrosine phosphatase 1 (PTPMT1)
7. CDP-DG(i-12:0/i-17:0) + PG(i-13:0/a-17:0) => Cytidine monophosphate + CL(i-13:0/a-17:0/i-12:0/i-17:0); catalysed by Cardiolipin synthase (CRLS1)

## Linked pathways
Glycolysis via Dihydroxyacetone phosphate

## Proteins
Phosphatidate cytidylyltransferase 2 (CDS2, O95674); Cardiolipin synthase (CRLS1, Q9UJA2); CDP-diacylglycerol--glycerol-3-phosphate 3-phosphatidyltransferase, mitochondrial (PGS1, Q32NB8); Glycerol-3-phosphate acyltransferase 1, mitochondrial (GPAM, Q9HCL2); Glycerol-3-phosphate dehydrogenase [NAD(+)], cytoplasmic (GPD1, P21695); Phosphatidylglycerophosphatase and protein-tyrosine phosphatase 1 (PTPMT1, Q8WUK0); 1-acyl-sn-glycerol-3-phosphate acyltransferase epsilon (AGPAT5, Q9NUQ2)

## Metabolites
Anteisoheptadecanoyl-CoA; CDP-DG(i-12:0/i-17:0); CDP-DG(i-13:0/a-17:0); CL(i-13:0/a-17:0/i-12:0/i-17:0); Coenzyme A; Cytidine monophosphate; Cytidine triphosphate; Dihydroxyacetone phosphate; Glycerol 3-phosphate; Hydrogen Ion; Isotridecanoyl-CoA; LPA(i-13:0/0:0); NAD; NADH; PA(i-13:0/a-17:0); PG(i-13:0/a-17:0); PGP(i-13:0/a-17:0); Phosphate; Pyrophosphate; Water

## References
PMID 16678169, PMID 21173190, PMID 22409430, PMID 18238778, PMID 16460752, PMID 24549054, PMID 7772607, PMID 14702039, PMID 17974005